One subsystem of Putida (Unsaif/metabolic_modelling_advancements), a genome-scale metabolic model of Pseudomonas putida KT2440: 12 reactions and 13 genes.
The model file names no subsystems; reactions are grouped by the subsystem or pathway that their identifiers have in BiGG, VMH, KEGG or MetaCyc, so a group may be only a fragment of its pathway.

1. Glucose 6-phosphate dehydrogenase, EC 1.1.1.49
   D-Glucose 6-phosphate + NADP+ ⇌ 6-phospho-D-glucono-1,5-lactone + H+ + NADPH  (cytosol)
   Genes: NP_743183.1 or NP_746168.1 or NP_747452.1

2. 6-phosphogluconolactonase, EC 3.1.1.31
   6-phospho-D-glucono-1,5-lactone + H2O → 6-Phospho-D-gluconate + H+  (cytosol)
   Genes: NP_743184.1 or NP_744171.1

3. 6-phosphogluconate dehydratase, EC 4.2.1.12
   6-Phospho-D-gluconate → 2-Dehydro-3-deoxy-D-gluconate 6-phosphate + H2O  (cytosol)
   Genes: NP_743171.1

4. 2-dehydro-3-deoxy-phosphogluconate aldolase, EC 4.1.2.55
   2-Dehydro-3-deoxy-D-gluconate 6-phosphate → Glyceraldehyde 3-phosphate + Pyruvate  (cytosol)
   Genes: NP_743185.1

5. Transaldolase, EC 2.2.1.2
   Glyceraldehyde 3-phosphate + Sedoheptulose 7-phosphate ⇌ D-Erythrose 4-phosphate + D-Fructose 6-phosphate  (cytosol)
   Genes: NP_744317.1

6. Transketolase, EC 2.2.1.1
   D-Erythrose 4-phosphate + D-Xylulose 5-phosphate ⇌ D-Fructose 6-phosphate + Glyceraldehyde 3-phosphate  (cytosol)
   Genes: NP_747068.1

7. Transketolase, EC 2.2.1.1
   Alpha-D-Ribose 5-phosphate + D-Xylulose 5-phosphate ⇌ Glyceraldehyde 3-phosphate + Sedoheptulose 7-phosphate  (cytosol)
   Genes: NP_747068.1

8. Phosphogluconate dehydrogenase, EC 1.1.1.44
   6-Phospho-D-gluconate + NADP+ → CO2 + NADPH + D-Ribulose 5-phosphate  (cytosol)
   Genes: NP_746169.1

9. Ribulose 5-phosphate 3-epimerase, EC 5.1.3.1
   D-Ribulose 5-phosphate ⇌ D-Xylulose 5-phosphate  (cytosol)
   Genes: NP_742581.2

10. Ribose-5-phosphate isomerase, EC 5.3.1.6
   Alpha-D-Ribose 5-phosphate ⇌ D-Ribulose 5-phosphate  (cytosol)
   Genes: NP_747251.1

11. Glucose 6 phosphate isomerase, EC 5.3.1.9
   D-Glucose 6-phosphate ⇌ Beta D glucose 6 phosphate  (cytosol)
   Genes: NP_743963.1

12. Beta-D-Glucose-6-phosphate NADP+ 1-oxoreductase, EC 1.1.1.49
   NADP+ + Beta D glucose 6 phosphate → 6-phospho-D-glucono-1,5-lactone + H+ + NADPH  (cytosol)
   Genes: NP_743183.1 or NP_746168.1

Genes: NP_743185.1, NP_743171.1, NP_743183.1, NP_746168.1, NP_747452.1, NP_743963.1, NP_746169.1, NP_743184.1, NP_744171.1, NP_742581.2, NP_747251.1, NP_744317.1, NP_747068.1

Subsystem: Pentose phosphate pathway